Tryptophan metabolism in Saccharomyces cerevisiae S288C
Subsystem of The Consensus Genome-Scale Metabolic Model of Yeast (hongzhonglu/digital_cell_course), a genome-scale metabolic model of Saccharomyces cerevisiae S288C. It holds 16 reactions and 13 genes.

reaction | equation | compartment | EC | gene rule | PMID
aldehyde dehydrogenase (indole-3-acetaldehyde, NAD) | H2O + indol-3-ylacetaldehyde + NAD => 2 H+ + indole-3-acetate + NADH | mitochondrion | 1.2.1.5 | ALD4 [YOR374W] | -
aldehyde dehydrogenase (indole-3-acetaldehyde, NADP) | H2O + indol-3-ylacetaldehyde + NADP(+) => 2 H+ + indole-3-acetate + NADPH | mitochondrion | 1.2.1.5 | ALD5 [YER073W] or ALD4 [YOR374W] | 9675847
indole-3-pyruvate decarboxylase | H+ + indole-3-pyruvate => CO2 + indol-3-ylacetaldehyde | cytoplasm | 4.1.1.-, 4.1.1.1, 4.1.1.43, 4.1.1.74 | PDC6 [YGR087C] or PDC1 [YLR044C] or PDC5 [YLR134W] | 12902239
aldehyde dehydrogenase (indole-3-acetaldehyde, NADP) | H2O + indol-3-ylacetaldehyde + NADP(+) => 2 H+ + indole-3-acetate + NADPH | cytoplasm | 1.2.1.4 | ALD6 [YPL061W] | -
Indole-3-acetaldehyde:NAD+ oxidoreductase | H2O + indol-3-ylacetaldehyde + NAD => 2 H+ + indole-3-acetate + NADH | cytoplasm | 1.2.1.3 | HFD1 [YMR110C] | -
L-tryptophan:oxygen 2,3-oxidoreductase (decyclizing) | L-tryptophan + oxygen => N-formyl-L-kynurenine | cytoplasm | 1.13.11.52 | BNA2 [YJR078W] | 12062417
N-formyl-L-kynurenine amidohydrolase | H2O + N-formyl-L-kynurenine => formate + H+ + L-kynurenine | cytoplasm | 3.5.1.9 | BNA7 [YDR428C] | 18205391
kynurenine 3-monooxygenase | H+ + L-kynurenine + NADPH + oxygen => 3-hydroxy-L-kynurenine + H2O + NADP(+) | cytoplasm | 1.14.13.9 | BNA4 [YBL098W] | 12062417
3-hydroxy-L-kynurenine hydrolase | 3-hydroxy-L-kynurenine + H2O => 3-hydroxyanthranilate + H+ + L-alanine | cytoplasm | 3.7.1.3 | BNA5 [YLR231C] | -
3-hydroxyanthranilate 3,4-dioxygenase | 3-hydroxyanthranilate + oxygen => 2-amino-3-carboxymuconate-6-semialdehyde | cytoplasm | 1.13.11.6 | BNA1 [YJR025C] | 9539135
spontaneous 2-amino-3-carboxymuconate-6-semialdehyde to quinolinate | 2-amino-3-carboxymuconate-6-semialdehyde => H+ + H2O + quinolinate | cytoplasm | - | - | 18205391
kynurenine aminotransferase | L-kynurenine + pyruvate <=> H2O + L-alanine + kynurenic acid | cytoplasm | 2.6.1.7 | BNA3 [YJL060W] | 18205391
spontaneous kynurenic acid to quinaldic acid | 2 H+ + NADPH + kynurenic acid => H2O + NADP(+) + quinaldic acid | cytoplasm | - | - | 18205391
3-hydroxykynurenine aminotransferase (2-oxoglutarate) | 2-oxoglutarate + 3-hydroxy-L-kynurenine => H2O + L-glutamate + xanthurenate | cytoplasm | 2.6.1.7 | BNA3 [YJL060W] | -
kynurenine aminotransferase (2-oxoglutarate) | 2-oxoglutarate + L-kynurenine => L-glutamate + 4-(2-aminophenyl)-2,4-dioxobutanoate | cytoplasm | 2.6.1.7 | BNA3 [YJL060W] | -
5-Hydroxyindoleacetaldehyde:NAD+ oxidoreductase | H2O + NAD + 5-Hydroxyindoleacetaldehyde <=> 2 H+ + NADH + 5-Hydroxyindoleacetate | cytoplasm | 1.2.1.3 | HFD1 [YMR110C] | -

Genes: BNA5, BNA1, ALD4, ALD6, ALD5, PDC6, PDC1, PDC5, BNA4, BNA2, BNA7, BNA3, HFD1